1911679.3 (emmamglass/ProbioticsAndWomensHealth): Nitrogen metabolism
Organism: Veillonella infantium
6 reactions and 9 genes.
The model file names no subsystems; reactions are grouped by the subsystem or pathway that their identifiers have in BiGG, VMH, KEGG or MetaCyc, so a group may be only a fragment of its pathway.
Identifiers like vdn:NCTC11831_01375 are KEGG genes, often of other species, which seem to stand in for this genome's matching genes.

- Carbamate + ATP <=> ADP + Carbamoylphosphate in the cytosol. ATP:carbamate phosphotransferase (EC 2.7.2.2), encoded by haxi:HAALTHF_04080n or vdn:NCTC11831_01375 or vdn:NCTC11831_00606 or vdn:NCTC11831_01376.
- Ethylnitronate + O2 + H+ + FMNH2 <=> H2O + FMN + Acetaldehyde + Nitrite in the cytosol. ethylnitronate:oxygen 2-oxidoreductase (nitrite-forming) (EC 1.13.12.16), encoded by vdn:NCTC11831_01236.
- 3 NADH + 4 H+ + Nitrite => NH4OH + H2O + 3 NAD in the cytosol. ammonium-hydroxide:NADP+ oxidoreductase (EC 1.7.1.4), encoded by ocd:FHY55_16500 or asd:AS9A_0115.
- 2 H2O + NH3 + 6 Oxidizedferredoxin <=> 7 H+ + Nitrite + 6 Reducedferredoxin in the cytosol. Ammonia:ferredoxin oxidoreductase (EC 1.7.7.1), no gene assigned.
- N2 + 16 H2O + 16 ATP + 8 Reducedferredoxin <=> 16 ADP + 16 Phosphate + 2 NH3 + 6 H+ + 8 Oxidizedferredoxin + H2 in the cytosol. reduced ferredoxin:dinitrogen oxidoreductase (ATP-hydrolysing) (EC 1.18.6.1), encoded by rpe:RPE_3190.
- Hydroxylamine + NADH + 2 H+ => H2O + NAD + NH3 in the cytosol. Hydroxylamine Reductase (Nadh) (EC 1.7.1.10, 1.7.99.1), encoded by vat:B7L28_07770.

Genes: haxi:HAALTHF_04080n, vdn:NCTC11831_01375, vdn:NCTC11831_00606, vdn:NCTC11831_01376, ocd:FHY55_16500, asd:AS9A_0115, vdn:NCTC11831_01236, rpe:RPE_3190, vat:B7L28_07770